One subsystem of SRR9220567.asm1 (Gibbons-Lab/2021_microbiome_course_data), a genome-scale metabolic model of an organism or community that the file does not name: 63 reactions and 77 genes.
The model file names no subsystems; reactions are grouped by the subsystem or pathway that their identifiers have in BiGG, VMH, KEGG or MetaCyc, so a group may be only a fragment of its pathway.

1. 4 aminobutyrate reversible transport in via proton symport
   4-Aminobutanoate [extracellular space] + H+ [extracellular space] -> 4-Aminobutanoate [cytosol] + H+ [cytosol]
   Genes: k141_73_34
   Rhea 28915, 28916; MetaNetX MNXR94994

2. Acetaldehyde reversible transport
   Acetaldehyde [extracellular space] <-> Acetaldehyde [cytosol]
   Genes: none (spontaneous)
   MetaNetX MNXR95212

3. N-acetyl-D-mannosamine transport via PTS
   N-Acetyl-D-mannosamine [extracellular space] + Phosphoenolpyruvate [cytosol] -> N-Acetyl-D-mannosamine 6-phosphate [cytosol] + Pyruvate [cytosol]
   Genes: k141_117_2 or k141_451_46
   MetaNetX MNXR95275

4. Acetate transporter
   Acetate [extracellular space] -> Acetate [cytosol]
   Genes: k141_480_68
   Rhea 27814, 27815; MetaNetX MNXR95431

5. 2 oxoglutarate reversible transport via symport
   2-Oxoglutarate [extracellular space] + H+ [extracellular space] -> 2-Oxoglutarate [cytosol] + H+ [cytosol]
   Genes: k141_113_21 or k141_285_109 or k141_421_32
   Rhea 29011, 29012; MetaNetX MNXR95661

6. L alanine reversible transport via proton symport
   L-Alanine [extracellular space] + H+ [extracellular space] -> L-Alanine [cytosol] + H+ [cytosol]
   Genes: k141_223_118 or k141_480_65 or k141_486_80
   Rhea 29443, 29444; MetaNetX MNXR95704

7. Alanine-Sodium symporter
   L-Alanine [extracellular space] + Sodium [extracellular space] -> L-Alanine [cytosol] + Sodium [cytosol]
   Genes: k141_143_33 or k141_480_65 or k141_486_80
   Rhea 29283, 29284; MetaNetX MNXR95692

8. L arganine reversible transport via proton symport
   L-Arginine [extracellular space] + H+ [extracellular space] -> L-Arginine [cytosol] + H+ [cytosol]
   Genes: k141_223_118 or k141_60_2 or k141_83_111
   MetaNetX MNXR95953

9. ARGtiDF
   L-Arginine [extracellular space] <-> L-Arginine [cytosol]
   Genes: k141_143_33
   Rhea 32143, 32144; MetaNetX MNXR95951

10. Benzoate transport (diffusion)
   Benzoate [extracellular space] <-> Benzoate [cytosol]
   Genes: none (spontaneous)
   Rhea 32811, 32812; MetaNetX MNXR96370

11. Choline transport via proton symport
   Choline [extracellular space] + H+ [extracellular space] -> Choline [cytosol] + H+ [cytosol]
   Genes: k141_152_162 or k141_158_2
   Rhea 28843, 28844; MetaNetX MNXR96692

12. CO2 transporter via diffusion
   CO2 [extracellular space] <-> CO2 [cytosol]
   Genes: k141_178_33 (can also be spontaneous)
   MetaNetX MNXR96810

13. L cysteine reversible transport via proton symport
   L-Cysteine [extracellular space] + H+ [extracellular space] -> L-Cysteine [cytosol] + H+ [cytosol]
   Genes: k141_283_58
   MetaNetX MNXR97027

14. Cytidine transport in via sodium symport
   Cytidine [extracellular space] + Sodium [extracellular space] -> Cytidine [cytosol] + Sodium [cytosol]
   Genes: k141_223_110 or k141_98_106
   MetaNetX MNXR97045

15. Deoxyadenosine transport in via proton symport
   Deoxyadenosine [extracellular space] + H+ [extracellular space] -> Deoxyadenosine [cytosol] + H+ [cytosol]
   Genes: k141_223_110 or k141_98_106
   Rhea 29979, 29980; MetaNetX MNXR97080

16. Deoxycytidine transport in via proton symport
   Deoxycytidine [extracellular space] + H+ [extracellular space] -> Deoxycytidine [cytosol] + H+ [cytosol]
   Genes: k141_223_110 or k141_223_113 or k141_98_106
   Rhea 29975, 29976; MetaNetX MNXR97209

17. Deoxyguanosine transport in via proton symport
   Deoxyguanosine [extracellular space] + H+ [extracellular space] -> Deoxyguanosine [cytosol] + H+ [cytosol]
   Genes: k141_98_106
   MetaNetX MNXR97325

18. Deoxyinosine transport in via proton symport
   Deoxyinosine [extracellular space] + H+ [extracellular space] -> Deoxyinosine [cytosol] + H+ [cytosol]
   Genes: k141_98_106
   Rhea 29971, 29972; MetaNetX MNXR97465

19. Deoxyribose transport via ABC system
   ATP [cytosol] + Deoxyribose [extracellular space] + H2O [cytosol] -> ADP [cytosol] + Deoxyribose [cytosol] + H+ [cytosol] + Phosphate [cytosol]
   Genes: k141_280_21 and k141_280_22 and k141_280_23 and k141_280_24
   MetaNetX MNXR97782

20. Deoxyuridine transport in via proton symport
   Deoxyuridine [extracellular space] + H+ [extracellular space] -> Deoxyuridine [cytosol] + H+ [cytosol]
   Genes: k141_223_110 or k141_98_106
   Rhea 29967, 29968; MetaNetX MNXR97820

21. D lactate transport via proton symport
   H+ [extracellular space] + D-Lactate [extracellular space] -> H+ [cytosol] + D-Lactate [cytosol]
   Genes: k141_148_31
   MetaNetX MNXR97838

22. Ethanolamine transport via diffusion  extracellular
   Ethanolamine [extracellular space] <-> Ethanolamine [cytosol]
   Genes: k141_55_26
   Rhea 32747, 32748; MetaNetX MNXR97974

23. Iron  II  transport
   Fe2+ [extracellular space] -> Fe2+ [cytosol]
   Genes: k141_143_71 or k141_176_11 or k141_281_2 or k141_312_53
   Rhea 28486, 28487; MetaNetX MNXR99505

24. Formate transport via diffusion
   Formate [cytosol] -> Formate [extracellular space]
   Genes: k141_178_5
   Rhea 29679, 29680; MetaNetX MNXR99620

25. Fructose transport via PEP:Pyr PTS (f6p generating)
   D-Fructose [extracellular space] + Phosphoenolpyruvate [cytosol] -> D-Fructose 6-phosphate [cytosol] + Pyruvate [cytosol]
   Genes: k141_223_107 or k141_506_1 or (k141_152_143 and k141_407_14) or (k141_312_18 and k141_312_19) or (k141_152_143 and k141_152_145 and k141_407_14) or (k141_223_107 and k141_292_84 and k141_407_12) or (k141_292_82 and k141_292_83 and k141_292_84) or (k141_292_82 and k141_292_83 and k141_407_15)
   MetaNetX MNXR99662

26. Fumarate transport via proton symport (2 H)
   Fumarate [extracellular space] + 2 H+ [extracellular space] -> Fumarate [cytosol] + 2 H+ [cytosol]
   Genes: k141_468_69
   Rhea 29331, 29332; MetaNetX MNXR99711

27. D-glucose transport in via proton symport
   D-Glucose [extracellular space] + H+ [extracellular space] -> D-Glucose [cytosol] + H+ [cytosol]
   Genes: k141_417_85 or k141_492_24
   MetaNetX MNXR100238

28. L glutamine reversible transport via proton symport
   L-Glutamine [extracellular space] + H+ [extracellular space] -> L-Glutamine [cytosol] + H+ [cytosol]
   Genes: k141_223_118
   MetaNetX MNXR100260

29. Glyceraldehyde facilitated diffusion
   D-Glyceraldehyde [extracellular space] <-> D-Glyceraldehyde [cytosol]
   Genes: k141_178_33 or k141_312_41
   MetaNetX MNXR100311

30. Glycolate transport via proton symport, reversible
   Glycolate [extracellular space] + H+ [extracellular space] -> Glycolate [cytosol] + H+ [cytosol]
   Genes: k141_148_31 or k141_417_10
   Rhea 29411, 29412; MetaNetX MNXR100334

31. Glycerol transport via channel
   Glycerol [cytosol] <-> Glycerol [extracellular space]
   Genes: k141_178_33 or k141_312_41
   Rhea 29675, 29676; MetaNetX MNXR100343

32. Glycine reversible transport via proton symport
   Glycine [extracellular space] + H+ [extracellular space] -> Glycine [cytosol] + H+ [cytosol]
   Genes: k141_223_118 or k141_376_31 or k141_480_65 or k141_486_80
   Rhea 28899, 28900; MetaNetX MNXR100368

33. Glycine transport via sodium symport
   Glycine [extracellular space] + Sodium [extracellular space] -> Glycine [cytosol] + Sodium [cytosol]
   Genes: k141_480_65
   MetaNetX MNXR100351

34. Guanine transport
   Guanine [extracellular space] <-> Guanine [cytosol]
   Genes: k141_83_98
   MetaNetX MNXR100465

35. Guanine reversible transport via proton symport
   Guanine [extracellular space] + H+ [extracellular space] -> Guanine [cytosol] + H+ [cytosol]
   Genes: k141_417_119 or k141_417_70
   MetaNetX MNXR100466

36. H2O transport via diffusion
   H2O [extracellular space] <-> H2O [cytosol]
   Genes: k141_178_33 or k141_312_41 or k141_417_85 (can also be spontaneous)
   Rhea 29667, 29668; MetaNetX MNXR98641

37. Hypoxanthine reversible transport via proton symport
   H+ [extracellular space] + Hypoxanthine [extracellular space] -> H+ [cytosol] + Hypoxanthine [cytosol]
   Genes: k141_417_119 or k141_417_70
   MetaNetX MNXR100748

38. L lysine reversible transport via proton symport
   H+ [extracellular space] + L-Lysine [extracellular space] -> H+ [cytosol] + L-Lysine [cytosol]
   Genes: k141_223_118
   Rhea 28911, 28912; MetaNetX MNXR101266

39. LYStiDF
   L-Lysine [extracellular space] <-> L-Lysine [cytosol]
   Genes: k141_143_33 or k141_223_118
   MetaNetX MNXR101269

40. L lactate reversible transport via proton symport
   H+ [extracellular space] + L-Lactate [extracellular space] -> H+ [cytosol] + L-Lactate [cytosol]
   Genes: k141_148_31 or k141_243_19 or k141_417_10
   Rhea 29415, 29416; MetaNetX MNXR101277

41. Maltotetraose transport via ABC system, EC 3.6.3
   ATP [cytosol] + H2O [cytosol] + Maltotetraose [extracellular space] -> ADP [cytosol] + H+ [cytosol] + Maltotetraose [cytosol] + Phosphate [cytosol]
   Genes: k141_422_22 and k141_422_23 and k141_422_24
   MetaNetX MNXR101360

42. Maltose transport in via proton symport
   H+ [extracellular space] + Maltose [extracellular space] -> H+ [cytosol] + Maltose [cytosol]
   Genes: k141_65_91
   MetaNetX MNXR101365

43. Malate transport via proton symport (2 H)
   2 H+ [extracellular space] + L-Malate [extracellular space] -> 2 H+ [cytosol] + L-Malate [cytosol]
   Genes: k141_468_69
   Rhea 29339, 29340; MetaNetX MNXR101370

44. D mannose transport in via proton symport
   H+ [extracellular space] + D-Mannose [extracellular space] -> H+ [cytosol] + D-Mannose [cytosol]
   Genes: k141_292_92 or k141_422_21 or k141_65_91
   MetaNetX MNXR101403

45. Sodium transport (uniport)
   Sodium [extracellular space] -> Sodium [cytosol]
   Genes: k141_417_85 or k141_422_59
   Rhea 34963, 34964; MetaNetX MNXR101804

46. Sodium proton antiporter  HNA is 11
   H+ [extracellular space] + Sodium [cytosol] -> H+ [cytosol] + Sodium [extracellular space]
   Genes: k141_422_59 or k141_480_74 or k141_83_103 or k141_98_8
   Rhea 29419, 29420; MetaNetX MNXR101803

47. Ammonia reversible transport
   Ammonium [extracellular space] <-> Ammonium [cytosol]
   Genes: k141_312_41 or k141_83_77
   Rhea 28747, 28748; MetaNetX MNXR101950

48. Nmntp
   H+ [extracellular space] + NMN [extracellular space] -> H+ [cytosol] + NMN [cytosol]
   Genes: k141_113_2
   MetaNetX MNXR101973

49. Phosphate reversible transport via symport
   H+ [extracellular space] + Phosphate [extracellular space] -> H+ [cytosol] + Phosphate [cytosol]
   Genes: k141_148_51 or k141_458_8
   Rhea 29939, 29940; MetaNetX MNXR102872

50. Pantothenate reversible transport via proton symport
   H+ [extracellular space] + (R)-Pantothenate [extracellular space] -> H+ [cytosol] + (R)-Pantothenate [cytosol]
   Genes: k141_422_61
   MetaNetX MNXR103053

51. L proline reversible transport via proton symport
   H+ [extracellular space] + L-Proline [extracellular space] -> H+ [cytosol] + L-Proline [cytosol]
   Genes: k141_199_9 or k141_285_109 or k141_419_81 or k141_422_106 or k141_83_28
   Rhea 28963, 28964; MetaNetX MNXR103211

52. Na+/Proline-L symporter
   Sodium [extracellular space] + L-Proline [extracellular space] -> Sodium [cytosol] + L-Proline [cytosol]
   Genes: k141_419_81
   Rhea 28967, 28968; MetaNetX MNXR103197

53. Pyruvate transport in via proton symport
   H+ [extracellular space] + Pyruvate [extracellular space] -> H+ [cytosol] + Pyruvate [cytosol]
   Genes: k141_458_8
   MetaNetX MNXR103385

54. Succinate transport via proton symport
   H+ [extracellular space] + Succinate [extracellular space] -> H+ [cytosol] + Succinate [cytosol]
   Genes: k141_113_21 or k141_468_69 or k141_486_4
   MetaNetX MNXR104622

55. Thymidine transport in via sodium symport
   Sodium [extracellular space] + Thymidine [extracellular space] -> Sodium [cytosol] + Thymidine [cytosol]
   Genes: k141_223_110 or k141_98_106
   MetaNetX MNXR104819

56. Thymine reversible transport via facilated diffusion
   Thymine [extracellular space] <-> Thymine [cytosol]
   Genes: k141_83_98
   MetaNetX MNXR104853

57. Uracil transport via facilated diffusion
   Uracil [extracellular space] <-> Uracil [cytosol]
   Genes: k141_285_16 or k141_83_98
   Rhea 27318, 27319; MetaNetX MNXR105147

58. Urea transport via facilitate diffusion
   Urea [extracellular space] <-> Urea [cytosol]
   Genes: k141_178_33 or k141_312_41 or k141_417_85
   Rhea 32799, 32800; MetaNetX MNXR105156

59. Uridine transport in via proton symport
   H+ [extracellular space] + Uridine [extracellular space] -> H+ [cytosol] + Uridine [cytosol]
   Genes: k141_223_110 or k141_223_113 or k141_98_106
   Rhea 29951, 29952; MetaNetX MNXR105166

60. D xylose reversible transport
   D-Xylose [extracellular space] <-> D-Xylose [cytosol]
   Genes: k141_417_63 or (k141_152_143 and k141_152_145 and k141_407_6)
   MetaNetX MNXR105270

61. Ornithine transport via diffusion
   Ornithine [extracellular space] <-> Ornithine [cytosol]
   Genes: k141_143_33
   MetaNetX MNXR102223

62. Putrescine/ornithine antiporter
   Ornithine [cytosol] + Putrescine [extracellular space] <-> Ornithine [extracellular space] + Putrescine [cytosol]
   Genes: k141_486_7
   Rhea 28827, 28828; MetaNetX MNXR103336

63. Orntithine reversible transport in via proton symport
   H+ [extracellular space] + Ornithine [extracellular space] -> H+ [cytosol] + Ornithine [cytosol]
   Genes: k141_223_118
   MetaNetX MNXR102224

Subsystem: Transport, extracellular